Clostridium_difficile_CD196_SEED_model (yw595/SEED): genome-scale metabolic model of Clostridioides difficile CD196
File Seed645462.3.16242.xml in the GitHub repository yw595/SEED.

The model has 1420 reactions, 1363 metabolites and 874 genes. Metabolites by compartment: cytosol 1042, extracellular 321.
The model file names no subsystems; reactions are grouped by the subsystem or pathway that their identifiers have in BiGG, VMH, KEGG or MetaCyc, so a group may be only a fragment of its pathway.

Subsystems (reactions, genes):
- Reactions with no subsystem: 434, 246
- Transport: 178, 189
- Exchange and demand reactions: 161, 0
- Purine metabolism: 64, 42
- Pyrimidine metabolism: 52, 49
- Porphyrin and chlorophyll metabolism: 41, 26
- Fatty acid biosynthesis: 31, 9
- Arginine and proline metabolism: 28, 22
- Glycine, serine and threonine metabolism: 20, 27
- Glycolysis / Gluconeogenesis: 18, 29
- Amino sugar and nucleotide sugar metabolism: 16, 13
- Cysteine and methionine metabolism: 16, 15
- Alanine, aspartate and glutamate metabolism: 14, 27
- Histidine metabolism: 13, 16
- Folate biosynthesis: 13, 9
- Nicotinate and nicotinamide metabolism: 13, 11
- Phenylalanine, tyrosine and tryptophan biosynthesis: 13, 15
- Starch and sucrose metabolism: 13, 18
- Terpenoid backbone biosynthesis: 13, 10
- Fatty acid elongation: 13, 4
- Pentose phosphate pathway: 12, 18
- Vitamin B6 metabolism: 12, 5
- Lysine biosynthesis: 11, 15
- Pantothenate and CoA biosynthesis: 11, 9
- One carbon pool by folate: 10, 8
- Riboflavin metabolism: 10, 7
- Pyruvate metabolism: 10, 15
- Pentose and glucuronate interconversions: 9, 11
- Valine, leucine and isoleucine biosynthesis: 9, 7
- Galactose metabolism: 8, 14
- Thiamine metabolism: 8, 7
- Glyoxylate and dicarboxylate metabolism: 8, 10
- Butanoate metabolism: 7, 10
- Propanoate metabolism: 7, 7
- Fructose and mannose metabolism: 6, 9
- Valine, leucine and isoleucine degradation: 6, 2
- Lysine degradation: 5, 8
- Peptidoglycan biosynthesis: 5, 4
- Citrate cycle (TCA cycle): 5, 4
- Glycerophospholipid metabolism: 5, 5
- Nitrogen metabolism: 5, 4
- Glutathione metabolism: 5, 9
- Taurine and hypotaurine metabolism: 4, 2
- Streptomycin biosynthesis: 4, 4
- Methane metabolism: 4, 4
- Biosynthesis of unsaturated fatty acids: 4, 1
- Ubiquinone and other terpenoid-quinone biosynthesis: 3, 7
- Glycerolipid metabolism: 3, 9
- D-Glutamine and D-glutamate metabolism: 3, 3
- spermine and spermidine degradation I: 3, 1
- Carbon fixation in photosynthetic organisms: 2, 5
- long-chain fatty acid activation: 2, 1
- Synthesis and degradation of ketone bodies: 2, 3
- Biosynthesis of siderophore group nonribosomal peptides: 2, 2
- Phenylalanine metabolism: 2, 7
- Fatty Acid Degradation: 2, 4
- Phosphonate and phosphinate metabolism: 2, 2
- Naphthalene degradation: 2, 2
- D-Alanine metabolism: 2, 4
- Sphingolipid metabolism: 2, 1
- Sulfur metabolism: 2, 1
- Benzoate degradation: 1, 1
- Lipoic acid metabolism: 1, 3
- ATP biosynthesis: 1, 9
- sedoheptulose bisphosphate bypass: 1, 1
- superpathway of methylglyoxal degradation: 1, 1
- beta-Alanine metabolism: 1, 1
- arsenic detoxification (mammals): 1, 1
- aerobic respiration I (cytochrome c): 1, 2
- S-adenosyl-L-methionine cycle I: 1, 1
- molybdenum cofactor biosynthesis: 1, 5
- Cyanoamino acid metabolism: 1, 1
- Selenocompound metabolism: 1, 1
- rubber biosynthesis: 1, 2
- ophiobolin F biosynthesis: 1, 2
- catechol degradation to beta-ketoadipate: 1, 1
- superpathway of (Kdo)2-lipid A biosynthesis: 1, 2
- (aminomethyl)phosphonate degradation: 1, 1
- L-lysine biosynthesis I: 1, 4
- superpathway of chorismate metabolism: 1, 1
- Biotin metabolism: 1, 1
- acetoin degradation: 1, 4
- superpathway of histidine, purine, and pyrimidine biosynthesis: 1, 4
- superpathway of phospholipid biosynthesis I (bacteria): 1, 2
- aminopropanol phosphate biosynthesis II: 1, 0
- Tropane, piperidine and pyridine alkaloid biosynthesis: 1, 0
- C4 photosynthetic carbon assimilation cycle, NAD-ME type: 1, 1
- L-isoleucine degradation I: 1, 1
- heptadecane biosynthesis: 1, 1
- L-valine degradation I: 1, 1
- superpathway of fatty acid biosynthesis II (plant): 1, 1
- pyruvate fermentation to hexanol (engineered): 1, 1
- lactose degradation II: 1, 1

Biomass reaction Biomass: 34.7965 H2O + 40.1701 ATP + 0.00780937 NAD + 0.00780937 NADP + 0.00780937 CoA + 0.00780937 FAD + 0.00780937 Pyridoxal phosphate + 0.00780937 S-Adenosyl-L-methionine + 0.256013 L-Glutamate + 0.00780937 Mn2+ + 0.595803 Glycine + 0.00780937 Zn2+ + 0.500058 L-Alanine + 0.209101 GTP + 0.333546 L-Lysine + 0.234679 L-Aspartate + 0.00780937 Sulfate + 0.288275 L-Arginine + 0.129877 CTP + 0.256013 L-Glutamine + 0.209702 L-Serine + 0.00780937 Cu2+ + 0.149341 L-Methionine + 0.140267 UTP + 0.00780937 Ca2+ + 0.0551573 L-Tryptophan + 0.180562 L-Phenylalanine + 0.134251 L-Tyrosine + 0.0889802 L-Cysteine + 0.00780937 Cl- + 0.438657 L-Leucine + 0.0235027 dATP + 0.0926226 L-Histidine + 0.215426 L-Proline + 0.234679 L-Asparagine + 0.00780937 Co2+ + 0.411598 L-Valine + 0.246647 L-Threonine + 0.00780937 K+ + 0.00780937 Riboflavin + 0.00780937 Mg_Mg + 0.282551 L-Isoleucine + 0.0235027 TTP + 0.0924765 Bactoprenyl diphosphate + 0.00780937 Fe2+ + 0.00780937 fe3 + 0.00780937 ACP + 0.0924765 Peptidoglycan polymer (n subunits) + Protein biosynthesis + DNA replication + RNA transcription => 40 ADP + 39.9922 Phosphate + 0.602377 PPi + 40 H+ + Biomass + 0.00780937 apo-ACP + 0.0924765 Peptidoglycan polymer (n-1 subunits)